KBase model GCF_000260965.1: Fatty acid elongation
Organism: Methylophaga frappieri
5 reactions and 1 gene.
The model file names no subsystems; reactions are grouped by the subsystem or pathway that their identifiers have in BiGG, VMH, KEGG or MetaCyc, so a group may be only a fragment of its pathway.

reaction | equation | compartment | EC | gene rule | PMID
(S)-Hydroxydecanoyl-CoA hydro-lyase | (S)-Hydroxydecanoyl-CoA <=> H2O + (2E)-Decenoyl-CoA | cytosol | 4.2.1.17, 4.2.1.74 | Q7C_RS06935 | -
(S)-3-Hydroxydodecanoyl-CoA hydro-lyase | (S)-3-Hydroxydodecanoyl-CoA <=> H2O + (2E)-Dodecenoyl-CoA | cytosol | 4.2.1.17, 4.2.1.74 | Q7C_RS06935 | -
(S)-3-Hydroxyhexadecanoyl-CoA hydro-lyase | (S)-3-Hydroxyhexadecanoyl-CoA <=> H2O + (2E)-Hexadecenoyl-CoA | cytosol | 4.2.1.17, 4.2.1.74 | Q7C_RS06935 | -
(S)-Hydroxyoctanoyl-CoA hydro-lyase | (S)-Hydroxyoctanoyl-CoA <=> H2O + (2E)-Octenoyl-CoA | cytosol | 4.2.1.17, 4.2.1.74 | Q7C_RS06935 | -
(S)-3-Hydroxytetradecanoyl-CoA hydro-lyase | (S)-3-Hydroxytetradecanoyl-CoA <=> H2O + (2E)-Tetradecenoyl-CoA | cytosol | 4.2.1.17, 4.2.1.74 | Q7C_RS06935 | -